77095.0 (lanl/friendlyNets): Galactose metabolism
Organism: Segatella bryantii
10 reactions and 7 genes.
The model file names no subsystems; reactions are grouped by the subsystem or pathway that their identifiers have in BiGG, VMH, KEGG or MetaCyc, so a group may be only a fragment of its pathway.

reaction | equation | compartment | EC | gene rule | PMID
ATP:D-tagatose-6-phosphate 1-phosphotransferase | D-Tagatose 6-phosphate + ATP -> D-Tagatose 1,6-biphosphate + ADP + H+ | cytosol | 2.7.1.11, 2.7.1.144, 2.7.1.56 | UKK76792.1 | -
UDPglucose 4-epimerase | UDP-glucose <-> UDP-galactose | cytosol | 5.1.3.2 | UKK77080.1 | -
UDP-D-galactopyranose furanomutase | UDP-galactose <-> UDP-D-galacto-1,4-furanose | cytosol | 5.4.99.9 | UKK75663.1 | -
Protein-N(pai)-phosphohistidine:sugar N(pai)-phosphotransferase | Dulcose + Protein N-pros-phosphohistidine <-> Protein histidine + Galactitol 1-phosphate | cytosol | 2.7.1.69 | UKK75980.1 | -
a-galactosidase (stachyose) | Stachyose + H2O -> Galactose + Melitose | cytosol | 3.2.1.22 | UKK76521.1 | -
melibiose galactohydrolase | Melibiose + H2O <-> D-Glucose + Galactose | cytosol | 3.2.1.22 | UKK76521.1 | -
ATP:D-galactose 1-phosphotransferase | ATP + Galactose -> D-Galactose 1-phosphate + ADP + H+ | cytosol | 2.7.1.6 | UKK75531.1 | -
Raffinose galactohydrolase | Melitose + H2O -> Sucrose + Galactose | cytosol | 3.2.1.22 | UKK76521.1 | -
sucrose glucohydrolase | Sucrose + H2O -> D-Glucose + D-Fructose | cytosol | 3.2.1.10, 3.2.1.20, 3.2.1.48 | UKK74811.1 | -
rxn03838 | Manninotriose + H2O -> Galactose + Melibiose | cytosol | 3.2.1.22 | UKK76521.1 | -